Fatty acid degradation in Tolumonas auensis (strain DSM 9187 / TA4)
Subsystem of Path2Models BMID000000141974, a genome-scale metabolic model of Tolumonas auensis (strain DSM 9187 / TA4). It holds 3 reactions and 5 genes.
The model assigns no subsystems; reactions are grouped by the KEGG pathway of their KEGG reaction, so a group may be only a fragment of its pathway. Arrows are two-way because the pipeline did not curate directions.

1. Long-chain-fatty-acid:[acyl-carrier-protein] ligase (AMP-forming), EC 6.2.1.20
   ATP + oleate + holo-[acyl-carrier protein] ⇌ diphosphate(3-) + AMP + acyl-[acyl-carrier protein]  (intracellular)
   Genes: Tola_3171

2. primary_alcohol:NAD+ oxidoreductase, EC 1.1.1.1, 1.1.1.71
   H(+) + NADH(2-) + aldehyde ⇌ NAD(+) + a primary alcohol  (intracellular)
   Genes: Tola_2176 or Tola_2876 or MetaCyc_GHEF_2242_MONOMER

3. Aldehyde:NAD+ oxidoreductase, EC 1.2.1.3, 1.2.1.5
   H2O + aldehyde + NAD(+) ⇌ 2 H(+) + NADH(2-) + fatty acid anion  (intracellular)
   Genes: MetaCyc_GHEF_1753_MONOMER